Biosynthesis of secondary metabolites - Staphylococcus aureus subsp. aureus HO 5096 0412 (MRSA) (part 1 of 2)
KEGG pathway sux01110
Organism: Staphylococcus aureus subsp. aureus HO 5096 0412 (MRSA) (Prokaryotes > Bacteria > Bacilli > Staphylococcus)
The steps and any description are KEGG's general ones. This genome's genes are matched to them by orthology.
Class: Pathway map

## Riboflavin biosynthesis, plants and bacteria, GTP => riboflavin/FMN/FAD (module M00125, complete in this genome)
1. GTP <=> 2,5-Diamino-6-(5-phospho-D-ribosylamino)pyrimidin-4(3H)-one. GTP + 4 H2O <=> Formate + 2,5-Diamino-6-(5-phospho-D-ribosylamino)pyrimidin-4(3H)-one + 2 Orthophosphate (R00425, EC 3.5.4.25). Catalysed by 3,4-dihydroxy 2-butanone 4-phosphate synthase / GTP cyclohydrolase II: ribA (SAEMRSA15_16750).
2. 2,5-Diamino-6-(5-phospho-D-ribosylamino)pyrimidin-4(3H)-one <=> 5-Amino-6-(5'-phosphoribosylamino)uracil. 2,5-Diamino-6-(5-phospho-D-ribosylamino)pyrimidin-4(3H)-one + H2O <=> 5-Amino-6-(5'-phosphoribosylamino)uracil + Ammonia (R03459, EC 3.5.4.26). Catalysed by diaminohydroxyphosphoribosylaminopyrimidine deaminase / 5-amino-6-(5-phosphoribosylamino)uracil reductase: ribD (SAEMRSA15_16770).
3. 5-Amino-6-(5'-phosphoribosylamino)uracil <=> 5-Amino-6-(5'-phospho-D-ribitylamino)uracil. 5-Amino-6-(5'-phospho-D-ribitylamino)uracil + NADP+ <=> 5-Amino-6-(5'-phosphoribosylamino)uracil + NADPH + H+ (R03458, EC 1.1.1.193). Catalysed by diaminohydroxyphosphoribosylaminopyrimidine deaminase / 5-amino-6-(5-phosphoribosylamino)uracil reductase: ribD.
4. 5-Amino-6-(5'-phospho-D-ribitylamino)uracil <=> 5-Amino-6-(1-D-ribitylamino)uracil. 5-Amino-6-(5'-phospho-D-ribitylamino)uracil + H2O <=> 5-Amino-6-(1-D-ribitylamino)uracil + Orthophosphate (R07280, EC 3.1.3.104). Catalysed by 5-amino-6-(5-phospho-D-ribitylamino)uracil phosphatase: SAEMRSA15_08010.
5. New starting compound: D-Ribulose 5-phosphate <=> L-3,4-Dihydroxybutan-2-one 4-phosphate. D-Ribulose 5-phosphate <=> L-3,4-Dihydroxybutan-2-one 4-phosphate + Formate (R07281, EC 4.1.99.12). Catalysed by 3,4-dihydroxy 2-butanone 4-phosphate synthase / GTP cyclohydrolase II: ribA.
6. 5-Amino-6-(1-D-ribitylamino)uracil + L-3,4-Dihydroxybutan-2-one 4-phosphate <=> 6,7-Dimethyl-8-(D-ribityl)lumazine. 5-Amino-6-(1-D-ribitylamino)uracil + L-3,4-Dihydroxybutan-2-one 4-phosphate <=> 6,7-Dimethyl-8-(D-ribityl)lumazine + 2 H2O + Orthophosphate (R04457, EC 2.5.1.78). Catalysed by 6,7-dimethyl-8-ribityllumazine synthase: ribH (SAEMRSA15_16740).
7. 6,7-Dimethyl-8-(D-ribityl)lumazine <=> Riboflavin. 2 6,7-Dimethyl-8-(D-ribityl)lumazine <=> Riboflavin + 5-Amino-6-(1-D-ribitylamino)uracil (R00066, EC 2.5.1.9). Catalysed by riboflavin synthase: ribE (SAEMRSA15_16760).
8. Riboflavin <=> FMN. ATP + Riboflavin <=> ADP + FMN (R00549, EC 2.7.1.26). Catalysed by riboflavin kinase / FMN adenylyltransferase: SAEMRSA15_11050.
9. FMN <=> FAD. ATP + FMN <=> Diphosphate + FAD (R00161, EC 2.7.7.2). Catalysed by riboflavin kinase / FMN adenylyltransferase: SAEMRSA15_11050.

## Menaquinone biosynthesis, chorismate (+ polyprenyl-PP) => menaquinol (module M00116, complete in this genome)
1. Chorismate <=> Isochorismate (R01717, EC 5.4.4.2). Catalysed by menaquinone-specific isochorismate synthase: SAEMRSA15_08740.
2. Isochorismate <=> 2-Succinyl-5-enolpyruvyl-6-hydroxy-3-cyclohexene-1-carboxylate. Isochorismate + 2-Oxoglutarate <=> 2-Succinyl-5-enolpyruvyl-6-hydroxy-3-cyclohexene-1-carboxylate + CO2 (R08165, EC 2.2.1.9). Catalysed by 2-succinyl-5-enolpyruvyl-6-hydroxy-3-cyclohexene-1-carboxylate synthase: SAEMRSA15_08750.
3. 2-Succinyl-5-enolpyruvyl-6-hydroxy-3-cyclohexene-1-carboxylate <=> (1R,6R)-6-Hydroxy-2-succinylcyclohexa-2,4-diene-1-carboxylate. 2-Succinyl-5-enolpyruvyl-6-hydroxy-3-cyclohexene-1-carboxylate <=> (1R,6R)-6-Hydroxy-2-succinylcyclohexa-2,4-diene-1-carboxylate + Pyruvate (R08166, EC 4.2.99.20). Catalysed by 2-succinyl-6-hydroxy-2,4-cyclohexadiene-1-carboxylate synthase: SAEMRSA15_08760.
4. (1R,6R)-6-Hydroxy-2-succinylcyclohexa-2,4-diene-1-carboxylate <=> 2-Succinylbenzoate. 2-Succinylbenzoate + H2O <=> (1R,6R)-6-Hydroxy-2-succinylcyclohexa-2,4-diene-1-carboxylate (R04031, EC 4.2.1.113). Catalysed by o-succinylbenzoate synthase: SAEMRSA15_17030.
5. 2-Succinylbenzoate <=> 2-Succinylbenzoyl-CoA. ATP + 2-Succinylbenzoate + CoA <=> AMP + Diphosphate + 2-Succinylbenzoyl-CoA (R04030, EC 6.2.1.26). Catalysed by o-succinylbenzoate---CoA ligase: SAEMRSA15_17040.
6. 2-Succinylbenzoyl-CoA <=> 1,4-Dihydroxy-2-naphthoyl-CoA. 2-Succinylbenzoyl-CoA <=> 1,4-Dihydroxy-2-naphthoyl-CoA + H2O (R07263, EC 4.1.3.36). Catalysed by naphthoate synthase: menB (SAEMRSA15_08770).
7. 1,4-Dihydroxy-2-naphthoyl-CoA <=> 1,4-Dihydroxy-2-naphthoate. 1,4-Dihydroxy-2-naphthoyl-CoA + H2O <=> 1,4-Dihydroxy-2-naphthoate + CoA (R07262, EC 3.1.2.28). Catalysed by 1,4-dihydroxy-2-naphthoyl-CoA hydrolase: SAEMRSA15_07740.
8. 1,4-Dihydroxy-2-naphthoate + all-trans-Polyprenyl diphosphate <=> Demethylmenaquinol. all-trans-Polyprenyl diphosphate + 1,4-Dihydroxy-2-naphthoate <=> Demethylmenaquinol + Diphosphate + CO2 (R10757, EC 2.5.1.74). Catalysed by 1,4-dihydroxy-2-naphthoate polyprenyltransferase: SAEMRSA15_08730.
9. Demethylmenaquinol <=> Menaquinol. Demethylmenaquinol + S-Adenosyl-L-methionine <=> Menaquinol + S-Adenosyl-L-homocysteine (R09736, EC 2.1.1.163). Catalysed by demethylmenaquinone methyltransferase / 2-methoxy-6-polyprenyl-1,4-benzoquinol methylase: menH (SAEMRSA15_13310).

## Shikimate pathway, phosphoenolpyruvate + erythrose-4P => chorismate (module M00022, complete in this genome)
1. Phosphoenolpyruvate + D-Erythrose 4-phosphate <=> 2-Dehydro-3-deoxy-D-arabino-heptonate 7-phosphate. Phosphoenolpyruvate + D-Erythrose 4-phosphate + H2O <=> 2-Dehydro-3-deoxy-D-arabino-heptonate 7-phosphate + Orthophosphate (R01826, EC 2.5.1.54). Catalysed by 3-deoxy-7-phosphoheptulonate synthase / chorismate mutase: SAEMRSA15_16450.
2. 2-Dehydro-3-deoxy-D-arabino-heptonate 7-phosphate <=> 3-Dehydroquinate. 2-Dehydro-3-deoxy-D-arabino-heptonate 7-phosphate <=> 3-Dehydroquinate + Orthophosphate (R03083, EC 4.2.3.4). Catalysed by 3-dehydroquinate synthase: aroB (SAEMRSA15_13260).
3. 3-Dehydroquinate <=> 3-Dehydroshikimate. 3-Dehydroquinate <=> 3-Dehydroshikimate + H2O (R03084, EC 4.2.1.10). Catalysed by 3-dehydroquinate dehydratase I: SAEMRSA15_07310.
4. 3-Dehydroshikimate <=> Shikimate. Shikimate + NADP+ <=> 3-Dehydroshikimate + NADPH + H+ (R02413, EC 1.1.1.25). Catalysed by shikimate dehydrogenase: aroE (SAEMRSA15_15150).
5. Shikimate <=> Shikimate 3-phosphate. ATP + Shikimate <=> ADP + Shikimate 3-phosphate (R02412, EC 2.7.1.71). Catalysed by shikimate kinase: SAEMRSA15_14580.
6. Shikimate 3-phosphate <=> 5-O-(1-Carboxyvinyl)-3-phosphoshikimate. Phosphoenolpyruvate + Shikimate 3-phosphate <=> Orthophosphate + 5-O-(1-Carboxyvinyl)-3-phosphoshikimate (R03460, EC 2.5.1.19). Catalysed by 3-phosphoshikimate 1-carboxyvinyltransferase: aroA (SAEMRSA15_13250).
7. 5-O-(1-Carboxyvinyl)-3-phosphoshikimate <=> Chorismate. 5-O-(1-Carboxyvinyl)-3-phosphoshikimate <=> Chorismate + Orthophosphate (R01714, EC 4.2.3.5). Catalysed by chorismate synthase: aroC (SAEMRSA15_13270).

## Staphyloferrin B biosynthesis, L-serine => staphyloferrin B (module M00875, complete in this genome)
1. L-Serine <=> O-Phospho-L-serine. ATP + L-Serine <=> ADP + O-Phospho-L-serine (R12344, EC 2.7.1.225). Catalysed by L-serine kinase (ATP) / ParB family transcriptional regulator, heme-responsive regulator: SAEMRSA15_00900.
2. O-Phospho-L-serine <=> N-[(2S)-2-Amino-2-carboxyethyl]-L-glutamate. O-Phospho-L-serine + L-Glutamate <=> N-[(2S)-2-Amino-2-carboxyethyl]-L-glutamate + Orthophosphate (R11705, EC 2.5.1.140). Catalysed by N-(2-amino-2-carboxyethyl)-L-glutamate synthase: sbnA (SAEMRSA15_00820).
3. N-[(2S)-2-Amino-2-carboxyethyl]-L-glutamate <=> L-2,3-Diaminopropanoate. N-[(2S)-2-Amino-2-carboxyethyl]-L-glutamate + NAD+ + H2O <=> 2-Oxoglutarate + L-2,3-Diaminopropanoate + NADH + H+ (R11655, EC 1.5.1.51). Catalysed by N-[(2S)-2-amino-2-carboxyethyl]-L-glutamate dehydrogenase: sbnB (SAEMRSA15_00830).
4. L-2,3-Diaminopropanoate + Citrate <=> 2-[(L-Alanin-3-ylcarbamoyl)methyl]-2-hydroxybutanedioate. ATP + L-2,3-Diaminopropanoate + Citrate <=> AMP + Diphosphate + 2-[(L-Alanin-3-ylcarbamoyl)methyl]-2-hydroxybutanedioate (R12308, EC 6.3.2.54). Catalysed by L-2,3-diaminopropanoate---citrate ligase: SAEMRSA15_00860.
5. 2-[(L-Alanin-3-ylcarbamoyl)methyl]-2-hydroxybutanedioate <=> 2-[(2-Aminoethylcarbamoyl)methyl]-2-hydroxybutanedioate. 2-[(L-Alanin-3-ylcarbamoyl)methyl]-2-hydroxybutanedioate <=> 2-[(2-Aminoethylcarbamoyl)methyl]-2-hydroxybutanedioate + CO2 (R12309, EC 4.1.1.117). Catalysed by 2-[(L-alanin-3-ylcarbamoyl)methyl]-2-hydroxybutanedioate decarboxylase: SAEMRSA15_00890.
6. 2-[(2-Aminoethylcarbamoyl)methyl]-2-hydroxybutanedioate <=> 2-[(L-Alanin-3-ylcarbamoyl)methyl]-3-(2-aminoethylcarbamoyl)-2-hydroxypropanoate. ATP + 2-[(2-Aminoethylcarbamoyl)methyl]-2-hydroxybutanedioate + L-2,3-Diaminopropanoate <=> AMP + Diphosphate + 2-[(L-Alanin-3-ylcarbamoyl)methyl]-3-(2-aminoethylcarbamoyl)-2-hydroxypropanoate (R12311, EC 6.3.2.55). Catalysed by 2-[(L-alanin-3-ylcarbamoyl)methyl]-3-(2-aminoethylcarbamoyl)-2-hydroxypropanoate/diaminobutyryl-citryl-ethanolamine synthase: SAEMRSA15_00870.
7. 2-[(L-Alanin-3-ylcarbamoyl)methyl]-3-(2-aminoethylcarbamoyl)-2-hydroxypropanoate <=> Staphyloferrin B. ATP + 2-[(L-Alanin-3-ylcarbamoyl)methyl]-3-(2-aminoethylcarbamoyl)-2-hydroxypropanoate + 2-Oxoglutarate <=> AMP + Diphosphate + Staphyloferrin B (R12312, EC 6.3.2.56). Catalysed by staphyloferrin B/achromobactin synthase: SAEMRSA15_00840.

## Tryptophan biosynthesis, chorismate => tryptophan (module M00023, complete in this genome)
1. Chorismate <=> Anthranilate. Chorismate + Ammonia <=> Anthranilate + Pyruvate + H2O (R00985, EC 4.1.3.27). Catalysed by anthranilate synthase component I: trpE (SAEMRSA15_12150); anthranilate synthase component II: trpG (SAEMRSA15_12160). Alternatively: Chorismate + L-Glutamine <=> Anthranilate + Pyruvate + L-Glutamate (R00986, EC 4.1.3.27). Catalysed by anthranilate synthase component I: trpE; anthranilate synthase component II: trpG.
2. Anthranilate <=> N-(5-Phospho-D-ribosyl)anthranilate. N-(5-Phospho-D-ribosyl)anthranilate + Diphosphate <=> Anthranilate + 5-Phospho-alpha-D-ribose 1-diphosphate (R01073, EC 2.4.2.18). Catalysed by anthranilate phosphoribosyltransferase: trpD (SAEMRSA15_12170).
3. N-(5-Phospho-D-ribosyl)anthranilate <=> 1-(2-Carboxyphenylamino)-1-deoxy-D-ribulose 5-phosphate (R03509, EC 5.3.1.24). Catalysed by phosphoribosylanthranilate isomerase: trpF (SAEMRSA15_12190).
4. 1-(2-Carboxyphenylamino)-1-deoxy-D-ribulose 5-phosphate <=> Indoleglycerol phosphate. 1-(2-Carboxyphenylamino)-1-deoxy-D-ribulose 5-phosphate <=> Indoleglycerol phosphate + CO2 + H2O (R03508, EC 4.1.1.48). Catalysed by indole-3-glycerol phosphate synthase: trpC (SAEMRSA15_12180).
5. Indoleglycerol phosphate <=> L-Tryptophan. L-Serine + Indoleglycerol phosphate <=> L-Tryptophan + D-Glyceraldehyde 3-phosphate + H2O (R02722, EC 4.2.1.20). Catalysed by tryptophan synthase alpha chain: trpA (SAEMRSA15_12210); tryptophan synthase beta chain: trpB (SAEMRSA15_12200).

## Threonine biosynthesis, aspartate => homoserine => threonine (module M00018, complete in this genome)
1. L-Aspartate <=> 4-Phospho-L-aspartate. ATP + L-Aspartate <=> ADP + 4-Phospho-L-aspartate (R00480, EC 2.7.2.4). Catalysed by aspartate kinase: SAEMRSA15_11740, lysC (SAEMRSA15_12560).
2. 4-Phospho-L-aspartate <=> L-Aspartate 4-semialdehyde. L-Aspartate 4-semialdehyde + Orthophosphate + NADP+ <=> 4-Phospho-L-aspartate + NADPH + H+ (R02291, EC 1.2.1.11). Catalysed by aspartate-semialdehyde dehydrogenase: asd (SAEMRSA15_12570).
3. L-Aspartate 4-semialdehyde <=> L-Homoserine. L-Homoserine + NAD+ <=> L-Aspartate 4-semialdehyde + NADH + H+ (R01773, EC 1.1.1.3). Catalysed by homoserine dehydrogenase: SAEMRSA15_11750. Alternatively: L-Homoserine + NADP+ <=> L-Aspartate 4-semialdehyde + NADPH + H+ (R01775, EC 1.1.1.3). Catalysed by homoserine dehydrogenase: SAEMRSA15_11750.
4. L-Homoserine <=> O-Phospho-L-homoserine. ATP + L-Homoserine <=> ADP + O-Phospho-L-homoserine (R01771, EC 2.7.1.39). Catalysed by homoserine kinase: thrB (SAEMRSA15_11770).
5. O-Phospho-L-homoserine <=> L-Threonine. O-Phospho-L-homoserine + H2O <=> L-Threonine + Orthophosphate (R01466, EC 4.2.3.1). Catalysed by threonine synthase: thrC (SAEMRSA15_11760).

## Pantothenate biosynthesis, valine/L-aspartate => pantothenate (module M00119, complete in this genome)
1. L-Valine <=> 3-Methyl-2-oxobutanoic acid. L-Valine + 2-Oxoglutarate <=> 3-Methyl-2-oxobutanoic acid + L-Glutamate (R01214, EC 2.6.1.42). Catalysed by branched-chain amino acid aminotransferase: SAEMRSA15_04810.
2. 3-Methyl-2-oxobutanoic acid <=> 2-Dehydropantoate. 5,10-Methylenetetrahydrofolate + 3-Methyl-2-oxobutanoic acid + H2O <=> Tetrahydrofolate + 2-Dehydropantoate (R01226, EC 2.1.2.11). Catalysed by 3-methyl-2-oxobutanoate hydroxymethyltransferase: panB (SAEMRSA15_25020).
3. 2-Dehydropantoate <=> (R)-Pantoate. (R)-Pantoate + NADP+ <=> 2-Dehydropantoate + NADPH + H+ (R02472, EC 1.1.1.169). Catalysed by 2-dehydropantoate 2-reductase: SAEMRSA15_23430, SAEMRSA15_25030.
4. New starting compound: L-Aspartate <=> beta-Alanine. L-Aspartate <=> beta-Alanine + CO2 (R00489, EC 4.1.1.11). Catalysed by aspartate 1-decarboxylase: panD (SAEMRSA15_25000).
5. (R)-Pantoate + beta-Alanine <=> Pantothenate. ATP + (R)-Pantoate + beta-Alanine <=> AMP + Diphosphate + Pantothenate (R02473, EC 6.3.2.1). Catalysed by pantoate--beta-alanine ligase: panC (SAEMRSA15_25010).

## Staphyloxanthin biosynthesis, bacteria, farnesyl-PP => staphyloxanthin (module M01038, complete in this genome)
1. trans,trans-Farnesyl diphosphate <=> Presqualene diphosphate. 2 trans,trans-Farnesyl diphosphate <=> Diphosphate + Presqualene diphosphate (R00702, EC 2.5.1.96). Catalysed by 4,4'-diapophytoene synthase: crtM (SAEMRSA15_24650).
2. Presqualene diphosphate <=> 4,4'-Diapophytoene. Presqualene diphosphate <=> 4,4'-Diapophytoene + Diphosphate (R09793, EC 2.5.1.96). Catalysed by 4,4'-diapophytoene synthase: crtM.
3. 4,4'-Diapophytoene <=> 4,4'-Diaponeurosporene. 4,4'-Diapophytoene + 3 FAD <=> 4,4'-Diaponeurosporene + 3 FADH2 (R07653, EC 1.3.8.2). Catalysed by 4,4'-diapophytoene desaturase: crtN (SAEMRSA15_24640).
4. 4,4'-Diaponeurosporene => 4,4'-Diaponeurosporen-4-al. 4,4'-Diaponeurosporene + 2 Reduced acceptor + 2 Oxygen <=> 4,4'-Diaponeurosporen-4-al + 2 Acceptor + 3 H2O (R09727, EC 1.14.99.44). Catalysed by diapolycopene oxygenase: SAEMRSA15_24670.
5. 4,4'-Diaponeurosporen-4-al => 4,4'-Diaponeurosporenic acid. 4,4'-Diaponeurosporen-4-al + Reduced acceptor + Oxygen <=> 4,4'-Diaponeurosporenic acid + Acceptor + H2O (R09728, EC 1.2.99.-). Catalysed by 4,4'-diapolycopenoate synthase / 4,4'-diaponeurosporenal dehydrogenase: SAEMRSA15_18300; diapolycopene oxygenase: SAEMRSA15_24670.
6. 4,4'-Diaponeurosporenic acid <=> Glucosyl-4,4'-diaponeurosporenoate (R07655, EC 2.4.1.-). Catalysed by 4,4'-diaponeurosporenoate glycosyltransferase: SAEMRSA15_24660.
7. Glucosyl-4,4'-diaponeurosporenoate <=> Staphyloxanthin (R07656, EC 2.3.1.-). Catalysed by glycosyl-4,4'-diaponeurosporenoate acyltransferase: SAEMRSA15_24680.

## Leucine biosynthesis, 2-oxoisovalerate => 2-oxoisocaproate (module M00432, complete in this genome)
1. 3-Methyl-2-oxobutanoic acid + Acetyl-CoA <=> alpha-Isopropylmalate. alpha-Isopropylmalate + CoA <=> Acetyl-CoA + 3-Methyl-2-oxobutanoic acid + H2O (R01213, EC 2.3.3.13). Catalysed by 2-isopropylmalate synthase: SAEMRSA15_08060, leuA (SAEMRSA15_19650).
2. alpha-Isopropylmalate <=> (2R,3S)-3-Isopropylmalate. alpha-Isopropylmalate <=> 2-Isopropylmaleate + H2O (R03968, EC 4.2.1.33). Catalysed by 3-isopropylmalate/(R)-2-methylmalate dehydratase large subunit: leuC (SAEMRSA15_19670); 3-isopropylmalate/(R)-2-methylmalate dehydratase small subunit: leuD (SAEMRSA15_19680). Then: (2R,3S)-3-Isopropylmalate <=> 2-Isopropylmaleate + H2O (R04001, EC 4.2.1.33). Catalysed by 3-isopropylmalate/(R)-2-methylmalate dehydratase large subunit: leuC; 3-isopropylmalate/(R)-2-methylmalate dehydratase small subunit: leuD.
3. (2R,3S)-3-Isopropylmalate => 4-Methyl-2-oxopentanoate. (2R,3S)-3-Isopropylmalate + NAD+ <=> (2S)-2-Isopropyl-3-oxosuccinate + NADH + H+ (R04426, EC 1.1.1.85). Catalysed by 3-isopropylmalate dehydrogenase: leuB (SAEMRSA15_19660). Then: 4-Methyl-2-oxopentanoate + CO2 <=> (2S)-2-Isopropyl-3-oxosuccinate (R01652). Non-enzymatic.

## C10-C20 isoprenoid biosynthesis, bacteria (module M00364, complete in this genome)
1. Dimethylallyl diphosphate + Isopentenyl diphosphate <=> Geranyl diphosphate. Dimethylallyl diphosphate + Isopentenyl diphosphate <=> Diphosphate + Geranyl diphosphate (R01658, EC 2.5.1.1). Catalysed by geranylgeranyl diphosphate synthase, type II: SAEMRSA15_14420.
2. Geranyl diphosphate + Isopentenyl diphosphate <=> trans,trans-Farnesyl diphosphate. Geranyl diphosphate + Isopentenyl diphosphate <=> Diphosphate + trans,trans-Farnesyl diphosphate (R02003, EC 2.5.1.10). Catalysed by geranylgeranyl diphosphate synthase, type II: SAEMRSA15_14420.
3. trans,trans-Farnesyl diphosphate + Isopentenyl diphosphate <=> Geranylgeranyl diphosphate. trans,trans-Farnesyl diphosphate + Isopentenyl diphosphate <=> Diphosphate + Geranylgeranyl diphosphate (R02061, EC 2.5.1.29). Catalysed by geranylgeranyl diphosphate synthase, type II: SAEMRSA15_14420.

## Staphyloferrin A biosynthesis, L-ornithine => staphyloferrin A (module M00876, complete in this genome)
1. L-Ornithine <=> D-Ornithine (R00672, EC 5.1.1.12). Catalysed by ornithine racemase: SAEMRSA15_20830.
2. D-Ornithine + Citrate <=> N5-Citryl-D-ornithine. D-Ornithine + Citrate + ATP <=> N5-Citryl-D-ornithine + AMP + Diphosphate (R12353, EC 6.3.2.58). Catalysed by D-ornithine---citrate ligase: SAEMRSA15_20860.
3. N5-Citryl-D-ornithine + Citrate <=> Staphyloferrin A. N5-Citryl-D-ornithine + Citrate + ATP <=> Staphyloferrin A + AMP + Diphosphate (R12354, EC 6.3.2.57). Catalysed by staphyloferrin A synthase: SAEMRSA15_20840.

## Cysteine biosynthesis, serine => cysteine (module M00021, complete in this genome)
1. L-Serine <=> O-Acetyl-L-serine. L-Serine + Acetyl-CoA <=> O-Acetyl-L-serine + CoA (R00586, EC 2.3.1.30). Catalysed by serine O-acetyltransferase: cysE (SAEMRSA15_04550).
2. O-Acetyl-L-serine + Hydrogen sulfide <=> L-Cysteine. O-Acetyl-L-serine + Hydrogen sulfide <=> L-Cysteine + Acetate (R00897, EC 2.5.1.47). Catalysed by cysteine synthase: SAEMRSA15_04390.

## Valine/isoleucine biosynthesis, pyruvate => valine / 2-oxobutanoate => isoleucine (module M00019, partly present)
1. Pyruvate <=> (S)-2-Acetolactate. (S)-2-Acetolactate + CO2 <=> 2 Pyruvate (R00226, EC 2.2.1.6). Catalysed by acetolactate synthase I/II/III large subunit: ilvB (SAEMRSA15_19620), SAEMRSA15_21140.
2. (S)-2-Acetolactate <=> 3-Hydroxy-3-methyl-2-oxobutanoic acid (R05071, EC 1.1.1.86). Catalysed by ketol-acid reductoisomerase: ilvC (SAEMRSA15_19640).
3. 3-Hydroxy-3-methyl-2-oxobutanoic acid <=> (R)-2,3-Dihydroxy-3-methylbutanoate. (R)-2,3-Dihydroxy-3-methylbutanoate + NADP+ <=> 3-Hydroxy-3-methyl-2-oxobutanoic acid + NADPH + H+ (R04440, EC 1.1.1.86). Catalysed by ketol-acid reductoisomerase: ilvC.
  Alternative to steps 2-3: (S)-2-Acetolactate => (R)-2,3-Dihydroxy-3-methylbutanoate. (R)-2,3-Dihydroxy-3-methylbutanoate + NADP+ <=> (S)-2-Acetolactate + NADPH + H+ (R04439, EC 1.1.1.86). Catalysed by ketol-acid reductoisomerase: ilvC.
4. (R)-2,3-Dihydroxy-3-methylbutanoate <=> 3-Methyl-2-oxobutanoic acid. (R)-2,3-Dihydroxy-3-methylbutanoate <=> 3-Methyl-2-oxobutanoic acid + H2O (R04441, EC 4.2.1.9). Catalysed by dihydroxy-acid dehydratase: ilvD (SAEMRSA15_19610).
5. 3-Methyl-2-oxobutanoic acid <=> L-Valine. Reaction R01214 (SAEMRSA15_04810), as in step 1 of module M00119.
6. New starting compound: 2-Oxobutanoate <=> (S)-2-Aceto-2-hydroxybutanoate. Pyruvate + 2-Oxobutanoate <=> (S)-2-Aceto-2-hydroxybutanoate + CO2 (R08648, EC 2.2.1.6). Catalysed by acetolactate synthase I/II/III large subunit: ilvB, SAEMRSA15_21140.
7. (S)-2-Aceto-2-hydroxybutanoate <=> (R)-3-Hydroxy-3-methyl-2-oxopentanoate (R05069, EC 1.1.1.86). Catalysed by ketol-acid reductoisomerase: ilvC.
8. (R)-3-Hydroxy-3-methyl-2-oxopentanoate <=> (R)-2,3-Dihydroxy-3-methylpentanoate. (R)-2,3-Dihydroxy-3-methylpentanoate + NADP+ <=> (R)-3-Hydroxy-3-methyl-2-oxopentanoate + NADPH + H+ (R05068, EC 1.1.1.86). Catalysed by ketol-acid reductoisomerase: ilvC.
9. (R)-2,3-Dihydroxy-3-methylpentanoate <=> (S)-3-Methyl-2-oxopentanoic acid. (R)-2,3-Dihydroxy-3-methylpentanoate <=> (S)-3-Methyl-2-oxopentanoic acid + H2O (R05070, EC 4.2.1.9). Catalysed by dihydroxy-acid dehydratase: ilvD.
10. (S)-3-Methyl-2-oxopentanoic acid <=> L-Isoleucine. L-Isoleucine + 2-Oxoglutarate <=> (S)-3-Methyl-2-oxopentanoic acid + L-Glutamate (R02199, EC 2.6.1.42). Catalysed by branched-chain amino acid aminotransferase: SAEMRSA15_04810.

## Histidine biosynthesis, PRPP => histidine (module M00026, partly present)
1. 5-Phospho-alpha-D-ribose 1-diphosphate <=> 1-(5-Phospho-D-ribosyl)-ATP. 1-(5-Phospho-D-ribosyl)-ATP + Diphosphate <=> ATP + 5-Phospho-alpha-D-ribose 1-diphosphate (R01071, EC 2.4.2.17). Catalysed by ATP phosphoribosyltransferase: hisG (SAEMRSA15_25850).
2. 1-(5-Phospho-D-ribosyl)-ATP <=> Phosphoribosyl-AMP. 1-(5-Phospho-D-ribosyl)-ATP + H2O <=> Phosphoribosyl-AMP + Diphosphate (R04035, EC 3.6.1.31). Catalysed by phosphoribosyl-AMP cyclohydrolase / phosphoribosyl-ATP pyrophosphohydrolase: hisIE (SAEMRSA15_25780).
3. Phosphoribosyl-AMP <=> 5-(5-Phospho-D-ribosylaminoformimino)-1-(5-phosphoribosyl)-imidazole-4-carboxamide. Phosphoribosyl-AMP + H2O <=> 5-(5-Phospho-D-ribosylaminoformimino)-1-(5-phosphoribosyl)-imidazole-4-carboxamide (R04037, EC 3.5.4.19). Catalysed by phosphoribosyl-AMP cyclohydrolase / phosphoribosyl-ATP pyrophosphohydrolase: hisIE.
4. 5-(5-Phospho-D-ribosylaminoformimino)-1-(5-phosphoribosyl)-imidazole-4-carboxamide <=> N-(5'-Phospho-D-1'-ribulosylformimino)-5-amino-1-(5''-phospho-D-ribosyl)-4-imidazolecarboxamide (R04640, EC 5.3.1.16). Catalysed by phosphoribosylformimino-5-aminoimidazole carboxamide ribotide isomerase: hisA (SAEMRSA15_25800).
5. N-(5'-Phospho-D-1'-ribulosylformimino)-5-amino-1-(5''-phospho-D-ribosyl)-4-imidazolecarboxamide <=> D-erythro-1-(Imidazol-4-yl)glycerol 3-phosphate. N-(5'-Phospho-D-1'-ribulosylformimino)-5-amino-1-(5''-phospho-D-ribosyl)-4-imidazolecarboxamide + L-Glutamine <=> D-erythro-1-(Imidazol-4-yl)glycerol 3-phosphate + 1-(5'-Phosphoribosyl)-5-amino-4-imidazolecarboxamide + L-Glutamate (R04558, EC 4.3.2.10). Catalysed by imidazole glycerol-phosphate synthase subunit HisF: hisF (SAEMRSA15_25790); imidazole glycerol-phosphate synthase subunit HisH: hisH (SAEMRSA15_25810).
6. D-erythro-1-(Imidazol-4-yl)glycerol 3-phosphate <=> 3-(Imidazol-4-yl)-2-oxopropyl phosphate. D-erythro-1-(Imidazol-4-yl)glycerol 3-phosphate <=> 3-(Imidazol-4-yl)-2-oxopropyl phosphate + H2O (R03457, EC 4.2.1.19). Catalysed by imidazoleglycerol-phosphate dehydratase: hisB (SAEMRSA15_25820).
7. 3-(Imidazol-4-yl)-2-oxopropyl phosphate <=> L-Histidinol phosphate. L-Histidinol phosphate + 2-Oxoglutarate <=> 3-(Imidazol-4-yl)-2-oxopropyl phosphate + L-Glutamate (R03243, EC 2.6.1.9). Catalysed by histidinol-phosphate aminotransferase: SAEMRSA15_06500, SAEMRSA15_25830.
8. L-Histidinol phosphate <=> L-Histidinol. Reaction R03013. No gene is listed for this step.
9. L-Histidinol <=> L-Histidinal. L-Histidinol + NAD+ <=> L-Histidinal + NADH + H+ (R03012, EC 1.1.1.23). Catalysed by histidinol dehydrogenase: hisD (SAEMRSA15_25840).
10. L-Histidinal <=> L-Histidine. L-Histidinal + H2O + NAD+ <=> L-Histidine + NADH + H+ (R01163, EC 1.1.1.23). Catalysed by histidinol dehydrogenase: hisD.

## Heme biosynthesis, plants and bacteria, glutamate => heme (module M00121, partly present)
1. L-Glutamate <=> L-Glutamyl-tRNA(Glu). Reaction R05578. No gene is listed for this step.
2. L-Glutamyl-tRNA(Glu) <=> (S)-4-Amino-5-oxopentanoate. L-Glutamyl-tRNA(Glu) + NADPH + H+ <=> (S)-4-Amino-5-oxopentanoate + tRNA(Glu) + NADP+ (R04109, EC 1.2.1.70). Catalysed by glutamyl-tRNA reductase: hemA (SAEMRSA15_15830).
3. (S)-4-Amino-5-oxopentanoate <=> 5-Aminolevulinate. 5-Aminolevulinate <=> (S)-4-Amino-5-oxopentanoate (R02272, EC 5.4.3.8). Catalysed by glutamate-1-semialdehyde 2,1-aminomutase: hemL (SAEMRSA15_15780), SAEMRSA15_17710.
4. 5-Aminolevulinate <=> Porphobilinogen. 2 5-Aminolevulinate <=> Porphobilinogen + 2 H2O (R00036, EC 4.2.1.24). Catalysed by porphobilinogen synthase: hemB (SAEMRSA15_15790).
5. Porphobilinogen <=> Hydroxymethylbilane. 4 Porphobilinogen + H2O <=> Hydroxymethylbilane + 4 Ammonia (R00084, EC 2.5.1.61). Catalysed by hydroxymethylbilane synthase: hemC (SAEMRSA15_15810).
6. Hydroxymethylbilane <=> Uroporphyrinogen III. Hydroxymethylbilane <=> Uroporphyrinogen III + H2O (R03165, EC 4.2.1.75). Catalysed by uroporphyrinogen-III synthase: hemD (SAEMRSA15_15800).
7. Uroporphyrinogen III <=> Coproporphyrinogen III. Uroporphyrinogen III <=> Coproporphyrinogen III + 4 CO2 (R03197, EC 4.1.1.37). Catalysed by uroporphyrinogen decarboxylase: hemE (SAEMRSA15_17380).
8. Coproporphyrinogen III <=> Protoporphyrinogen IX. Reaction R03220 or R06895. No gene is listed for this step.
9. Protoporphyrinogen IX <=> Protoporphyrin. Protoporphyrinogen IX + 3 Oxygen <=> Protoporphyrin + 3 Hydrogen peroxide (R03222, EC 1.3.3.4). Catalysed by protoporphyrinogen/coproporphyrinogen III oxidase: hemY (SAEMRSA15_17360).
10. Protoporphyrin <=> Heme. Protoporphyrin + Fe2+ <=> Heme + 2 H+ (R00310, EC 4.98.1.1). Catalysed by protoporphyrin/coproporphyrin ferrochelatase: hemH (SAEMRSA15_17370).

## Siroheme biosynthesis, glutamyl-tRNA => siroheme (module M00846, partly present)
1. L-Glutamyl-tRNA(Glu) <=> (S)-4-Amino-5-oxopentanoate. Reaction R04109 (hemA), as in step 2 of module M00121.
2. (S)-4-Amino-5-oxopentanoate <=> 5-Aminolevulinate. Reaction R02272 (hemL, SAEMRSA15_17710), as in step 3 of module M00121.
3. 5-Aminolevulinate <=> Porphobilinogen. Reaction R00036 (hemB), as in step 4 of module M00121.
4. Porphobilinogen <=> Hydroxymethylbilane. Reaction R00084 (hemC), as in step 5 of module M00121.
5. Hydroxymethylbilane <=> Uroporphyrinogen III. Reaction R03165 (hemD), as in step 6 of module M00121.
6. Uroporphyrinogen III <=> Precorrin 2. 2 S-Adenosyl-L-methionine + Uroporphyrinogen III <=> 2 S-Adenosyl-L-homocysteine + Precorrin 2 (R03194, EC 2.1.1.107). Catalysed by uroporphyrin-III C-methyltransferase: SAEMRSA15_22970.
7. Precorrin 2 <=> Sirohydrochlorin. Precorrin 2 + NAD+ <=> Sirohydrochlorin + NADH + H+ (R03947, EC 1.3.1.76). Catalysed by precorrin-2 dehydrogenase: SAEMRSA15_25230.
8. Sirohydrochlorin <=> Siroheme. Reaction R02864. No gene is listed for this step.

## Lysine biosynthesis, DAP aminotransferase pathway, aspartate => lysine (module M00527, partly present)
1. L-Aspartate <=> 4-Phospho-L-aspartate. Reaction R00480 (SAEMRSA15_11740, lysC), as in step 1 of module M00018.
2. 4-Phospho-L-aspartate <=> L-Aspartate 4-semialdehyde. Reaction R02291 (asd), as in step 2 of module M00018.
3. L-Aspartate 4-semialdehyde <=> (2S,4S)-4-Hydroxy-2,3,4,5-tetrahydrodipicolinate. L-Aspartate 4-semialdehyde + Pyruvate <=> (2S,4S)-4-Hydroxy-2,3,4,5-tetrahydrodipicolinate + H2O (R10147, EC 4.3.3.7). Catalysed by 4-hydroxy-tetrahydrodipicolinate synthase: dapA (SAEMRSA15_12580).
4. (2S,4S)-4-Hydroxy-2,3,4,5-tetrahydrodipicolinate <=> 2,3,4,5-Tetrahydrodipicolinate. 2,3,4,5-Tetrahydrodipicolinate + NAD+ + H2O <=> (2S,4S)-4-Hydroxy-2,3,4,5-tetrahydrodipicolinate + NADH + H+ (R04198, EC 1.17.1.8). Catalysed by 4-hydroxy-tetrahydrodipicolinate reductase: dapB (SAEMRSA15_12590). Alternatively: 2,3,4,5-Tetrahydrodipicolinate + NADP+ + H2O <=> (2S,4S)-4-Hydroxy-2,3,4,5-tetrahydrodipicolinate + NADPH + H+ (R04199, EC 1.17.1.8). Catalysed by 4-hydroxy-tetrahydrodipicolinate reductase: dapB.
5. 2,3,4,5-Tetrahydrodipicolinate <=> LL-2,6-Diaminoheptanedioate. Reaction R07613. No gene is listed for this step.
6. LL-2,6-Diaminoheptanedioate <=> meso-2,6-Diaminoheptanedioate. Reaction R02735. No gene is listed for this step.
7. meso-2,6-Diaminoheptanedioate <=> L-Lysine. meso-2,6-Diaminoheptanedioate <=> L-Lysine + CO2 (R00451, EC 4.1.1.20). Catalysed by diaminopimelate decarboxylase: lysA (SAEMRSA15_12630).

## C5 isoprenoid biosynthesis, mevalonate pathway (module M00095, partly present)
1. Acetyl-CoA <=> Acetoacetyl-CoA. 2 Acetyl-CoA <=> CoA + Acetoacetyl-CoA (R00238, EC 2.3.1.16, 2.3.1.9). Catalysed by acetyl-CoA C-acetyltransferase: thl (SAEMRSA15_03090), SAEMRSA15_05030; acetyl-CoA acyltransferase: fadA (SAEMRSA15_01890).
2. Acetoacetyl-CoA + Acetyl-CoA <=> (S)-3-Hydroxy-3-methylglutaryl-CoA. (S)-3-Hydroxy-3-methylglutaryl-CoA + CoA <=> Acetyl-CoA + H2O + Acetoacetyl-CoA (R01978, EC 2.3.3.10). Catalysed by hydroxymethylglutaryl-CoA synthase: mvaS (SAEMRSA15_24490).
3. (S)-3-Hydroxy-3-methylglutaryl-CoA <=> (R)-Mevalonate. Reaction R02082. No gene is listed for this step.
4. (R)-Mevalonate <=> (R)-5-Phosphomevalonate. ATP + (R)-Mevalonate <=> ADP + (R)-5-Phosphomevalonate (R02245, EC 2.7.1.36). Catalysed by mevalonate kinase: mvaK1 (SAEMRSA15_05180).
5. (R)-5-Phosphomevalonate <=> (R)-5-Diphosphomevalonate. ATP + (R)-5-Phosphomevalonate <=> ADP + (R)-5-Diphosphomevalonate (R03245, EC 2.7.4.2). Catalysed by phosphomevalonate kinase: mvaK2 (SAEMRSA15_05200).
6. (R)-5-Diphosphomevalonate <=> Isopentenyl diphosphate. ATP + (R)-5-Diphosphomevalonate <=> ADP + Orthophosphate + Isopentenyl diphosphate + CO2 (R01121, EC 4.1.1.33). Catalysed by diphosphomevalonate decarboxylase: mvaD (SAEMRSA15_05190).
7. Isopentenyl diphosphate <=> Dimethylallyl diphosphate (R01123, EC 5.3.3.2). Catalysed by isopentenyl-diphosphate Delta-isomerase: fni (SAEMRSA15_22440).

## Ornithine-ammonia cycle (module M00978, partly present)
1. Ammonia <=> L-Glutamine. ATP + L-Glutamate + Ammonia <=> ADP + Orthophosphate + L-Glutamine (R00253, EC 6.3.1.2). Catalysed by glutamine synthetase: glnA (SAEMRSA15_11430).
2. L-Glutamine <=> Carbamoyl phosphate. 2 ATP + L-Glutamine + HCO3- + H2O <=> 2 ADP + Orthophosphate + L-Glutamate + Carbamoyl phosphate (R00575, EC 6.3.5.5). Catalysed by carbamoyl-phosphate synthase large subunit: pyrAB (SAEMRSA15_10360); carbamoyl-phosphate synthase small subunit: pyrAA (SAEMRSA15_10350).
3. Carbamoyl phosphate <=> L-Citrulline. Carbamoyl phosphate + L-Ornithine <=> Orthophosphate + L-Citrulline (R01398, EC 2.1.3.3). Catalysed by ornithine carbamoyltransferase: otc (SAEMRSA15_10000), arcB (SAEMRSA15_25390).
4. L-Citrulline <=> N-(L-Arginino)succinate. ATP + L-Citrulline + L-Aspartate <=> AMP + Diphosphate + N-(L-Arginino)succinate (R01954, EC 6.3.4.5). Catalysed by argininosuccinate synthase: argG (SAEMRSA15_07910).
5. N-(L-Arginino)succinate <=> L-Arginine. N-(L-Arginino)succinate <=> Fumarate + L-Arginine (R01086, EC 4.3.2.1). Catalysed by argininosuccinate lyase: argH (SAEMRSA15_07900).
6. L-Arginine <=> CO2 + Ammonia. Reaction R13308. No gene is listed for this step.

## Phenylalanine biosynthesis, chorismate => phenylpyruvate => phenylalanine (module M00024, partly present)
1. Chorismate <=> Prephenate (R01715, EC 5.4.99.5). Catalysed by chorismate mutase: SAEMRSA15_15600; 3-deoxy-7-phosphoheptulonate synthase / chorismate mutase: SAEMRSA15_16450.
2. Prephenate <=> Phenylpyruvate. Prephenate <=> Phenylpyruvate + H2O + CO2 (R01373, EC 4.2.1.51). Catalysed by prephenate dehydratase: SAEMRSA15_18250.
3. Phenylpyruvate <=> L-Phenylalanine. L-Phenylalanine + 2-Oxoglutarate <=> Phenylpyruvate + L-Glutamate (R00694, EC 2.6.1.9). Catalysed by histidinol-phosphate aminotransferase: SAEMRSA15_06500, SAEMRSA15_25830.

## Further reactions
  3-Oxo-OPC8-CoA <=> OPC6-CoA. OPC6-CoA + Acetyl-CoA <=> CoA + 3-Oxo-OPC8-CoA (R07891, EC 2.3.1.16). Catalysed by acetyl-CoA acyltransferase: fadA.
  3-Oxo-OPC6-CoA <=> OPC4-CoA. OPC4-CoA + Acetyl-CoA <=> CoA + 3-Oxo-OPC6-CoA (R07895, EC 2.3.1.16). Catalysed by acetyl-CoA acyltransferase: fadA.
  3-Oxo-OPC4-CoA <=> (+)-7-Isojasmonic acid CoA. (+)-7-Isojasmonic acid CoA + Acetyl-CoA <=> CoA + 3-Oxo-OPC4-CoA (R07899, EC 2.3.1.16). Catalysed by acetyl-CoA acyltransferase: fadA.
  (S)-3-Hydroxy-3-methylglutaryl-CoA <=> (R)-Mevalonate. (R)-Mevalonate + CoA + 2 NAD+ <=> (S)-3-Hydroxy-3-methylglutaryl-CoA + 2 NADH + 2 H+ (R02081, EC 1.1.1.88). Catalysed by hydroxymethylglutaryl-CoA reductase: mvaA (SAEMRSA15_24480).
  2-Phosphoglycolate <=> Glycolate. 2-Phosphoglycolate + H2O <=> Glycolate + Orthophosphate (R01334, EC 3.1.3.18). Catalysed by phosphoglycolate phosphatase: SAEMRSA15_04820, SAEMRSA15_04990.
  Hydrogen peroxide <=> Oxygen. 2 Hydrogen peroxide <=> Oxygen + 2 H2O (R00009, EC 1.11.1.6). Catalysed by catalase: SAEMRSA15_11810.
  Glycine <=> L-Serine. 5,10-Methylenetetrahydrofolate + Glycine + H2O <=> Tetrahydrofolate + L-Serine (R00945, EC 2.1.2.1). Catalysed by glycine hydroxymethyltransferase: glyA (SAEMRSA15_20210).
  Hydroxypyruvate <=> D-Glycerate. D-Glycerate + NAD+ <=> Hydroxypyruvate + NADH + H+ (R01388, EC 1.1.1.26). Catalysed by glyoxylate reductase: SAEMRSA15_07600.
  Glycine <=> Ammonia. Glycine + Tetrahydrofolate + NAD+ <=> 5,10-Methylenetetrahydrofolate + Ammonia + CO2 + NADH + H+ (R01221, EC 1.4.1.27). Catalysed by glycine cleavage system P protein (glycine dehydrogenase) subunit 1: SAEMRSA15_14560; glycine cleavage system P protein (glycine dehydrogenase) subunit 2: SAEMRSA15_14550; dihydrolipoyl dehydrogenase: pdhD (SAEMRSA15_09260), bfmBC (SAEMRSA15_14390); glycine cleavage system T protein (aminomethyltransferase): gcvT (SAEMRSA15_14570); glycine cleavage system H protein: gcvH (SAEMRSA15_07350).
  2-Methoxy-6-all-trans-polyprenyl-1,4-benzoquinol <=> 5-Methoxy-2-methyl-3-(all-trans-polyprenyl)benzene-1,4-diol. S-Adenosyl-L-methionine + 2-Methoxy-6-all-trans-polyprenyl-1,4-benzoquinol <=> S-Adenosyl-L-homocysteine + 5-Methoxy-2-methyl-3-(all-trans-polyprenyl)benzene-1,4-diol (R09737, EC 2.1.1.201). Catalysed by demethylmenaquinone methyltransferase / 2-methoxy-6-polyprenyl-1,4-benzoquinol methylase: menH.
  D-Fructose 6-phosphate <=> D-Mannose 6-phosphate. D-Mannose 6-phosphate <=> D-Fructose 6-phosphate (R00772, EC 5.3.1.8). Catalysed by mannose-6-phosphate isomerase: SAEMRSA15_20510, pmi (SAEMRSA15_25470).
  4-(Cytidine 5'-diphospho)-2-C-methyl-D-erythritol <=> 2-Phospho-4-(cytidine 5'-diphospho)-2-C-methyl-D-erythritol. 4-(Cytidine 5'-diphospho)-2-C-methyl-D-erythritol + ATP <=> 2-Phospho-4-(cytidine 5'-diphospho)-2-C-methyl-D-erythritol + ADP (R05634, EC 2.7.1.148). Catalysed by 4-diphosphocytidyl-2-C-methyl-D-erythritol kinase: SAEMRSA15_04210.
  Anthraniloyl-CoA <=> 2-Methylquinolin-4-ol. Anthraniloyl-CoA + 2 Malonyl-CoA <=> 2-Methylquinolin-4-ol + 3 CO2 + 3 CoA (R12049, EC 2.3.1.-). Catalysed by acyl carrier protein: acpP (SAEMRSA15_10650).
  Indoleglycerol phosphate <=> Indole. Indoleglycerol phosphate <=> Indole + D-Glyceraldehyde 3-phosphate (R02340, EC 4.2.1.20). Catalysed by tryptophan synthase alpha chain: trpA; tryptophan synthase beta chain: trpB.
  L-Methionine <=> S-Adenosyl-L-methionine. Orthophosphate + Diphosphate + S-Adenosyl-L-methionine <=> ATP + L-Methionine + H2O (R00177, EC 2.5.1.6). Catalysed by S-adenosylmethionine synthetase: SAEMRSA15_16980.
  Acetyl-CoA + Oxaloacetate <=> Citrate. Citrate + CoA <=> Acetyl-CoA + H2O + Oxaloacetate (R00351, EC 2.3.3.5). Catalysed by 2-methylcitrate synthase: citZ (SAEMRSA15_16050).
  Citrate <=> cis-Aconitate. Citrate <=> cis-Aconitate + H2O (R01325, EC 4.2.1.3). Catalysed by aconitate hydratase A / 2-methylisocitrate dehydratase: citB (SAEMRSA15_11960).
  cis-Aconitate <=> Isocitrate. Isocitrate <=> cis-Aconitate + H2O (R01900, EC 4.2.1.3). Catalysed by aconitate hydratase A / 2-methylisocitrate dehydratase: citB.
  Fe-coproporphyrin III <=> Heme. Fe-coproporphyrin III + 2 Hydrogen peroxide <=> Heme + 2 CO2 + 4 H2O (R11522, EC 1.3.98.5). Catalysed by hydrogen peroxide-dependent heme synthase: SAEMRSA15_05150.
